EMBL GEMs Bacteroides coprocola DSM 17136: Glycerophospholipid metabolism
Organism: Bacteroides coprocola DSM 17136
124 reactions and 9 genes.
The model file names no subsystems; reactions are grouped by the subsystem or pathway that their identifiers have in BiGG, VMH, KEGG or MetaCyc, so a group may be only a fragment of its pathway.

1. 2-acyl-glycerophospho-ethanolamine acyltransferase (n-C16:0), EC 2.3.1.40
   2-Acyl-sn-glycero-3-phosphoethanolamine (n-C16:0) + ATP + Hexadecanoate (n-C16:0) → AMP + Phosphatidylethanolamine (dihexadecanoyl, n-C16:0) + Diphosphate  (cytosol)
   Genes: ACDG22_RS08915 [WP_007568884_1]

2. 2-acyl-glycerophospho-glycerol acyltransferase (n-C16:0)
   2-Acyl-sn-glycero-3-phosphoglycerol (n-C16:0) + ATP + Hexadecanoate (n-C16:0) → AMP + Phosphatidylglycerol (dihexadecanoyl, n-C16:0) + Diphosphate  (cytosol)
   Genes: ACDG22_RS08915 [WP_007568884_1]

3. Aldose reductase (acetol)
   Acetol + H+ + NADH → (R)-Propane-1,2-diol + NAD+  (cytosol)

4. Diacylglycerol kinase (n-C12:0)
   1,2-Diacyl-sn-glycerol (didodecanoyl, n-C12:0) + ATP → ADP + H+ + 1,2-didodecanoyl-sn-glycerol 3-phosphate  (cytosol)
   Genes: ACDG22_RS13275 [WP_007568160_1]

5. CDP-diacylglycerol synthetase (n-C12:0), EC 2.7.7.41
   CTP + H+ + 1,2-didodecanoyl-sn-glycerol 3-phosphate → CDP-1,2-didodecanoylglycerol + Diphosphate  (cytosol)
   Genes: WP_007567095.1

6. Phosphatidylglycerol synthase (n-C12:0), EC 2.7.8.5
   CDP-1,2-didodecanoylglycerol + Glycerol 3-phosphate → CMP + H+ + Phosphatidylglycerophosphate (didodecanoyl, n-C12:0)  (cytosol)

7. Phosphatidylglycerol phosphate phosphatase (n-C14:0), EC 3.1.3.27
   H2O + Phosphatidylglycerophosphate (didodecanoyl, n-C12:0) → Phosphatidylglycerol (didodecanoyl, n-C12:0) + Phosphate  (cytosol)
   Genes: ACDG22_RS12900 [WP_007567677_1]

8. Phosphatidylserine syntase (n-C12:0), EC 2.7.8.8
   CDP-1,2-didodecanoylglycerol + L-Serine → CMP + H+ + Phosphatidylserine (didodecanoyl, n-C12:0)  (cytosol)
   Genes: pssA [WP_022124779_1]

9. Phosphatidylserine decarboxylase (n-C12:0), EC 4.1.1.65
   H+ + Phosphatidylserine (didodecanoyl, n-C12:0) → CO2 + Phosphatidylethanolamine (didodecanoyl, n-C12:0)  (cytosol)
   Genes: WP_040312102.1

10. Diacylglycerol kinase (n-C14:0)
   1,2-Diacyl-sn-glycerol (ditetradecanoyl, n-C14:0) + ATP → ADP + H+ + 1,2-ditetradecanoyl-sn-glycerol 3-phosphate  (cytosol)
   Genes: ACDG22_RS13275 [WP_007568160_1]

11. CDP-diacylglycerol synthetase (n-C14:0), EC 2.7.7.41
   CTP + H+ + 1,2-ditetradecanoyl-sn-glycerol 3-phosphate → CDP-1,2-ditetradecanoylglycerol + Diphosphate  (cytosol)
   Genes: WP_007567095.1

12. Phosphatidylglycerol synthase (n-C14:0)
   CDP-1,2-ditetradecanoylglycerol + Glycerol 3-phosphate → CMP + H+ + Phosphatidylglycerophosphate (ditetradecanoyl, n-C14:0)  (cytosol)

13. Phosphatidylglycerol phosphate phosphatase (n-C14:0)
   H2O + Phosphatidylglycerophosphate (ditetradecanoyl, n-C14:0) → Phosphatidylglycerol (ditetradecanoyl, n-C14:0) + Phosphate  (cytosol)
   Genes: ACDG22_RS12900 [WP_007567677_1]

14. Phosphatidylserine syntase (n-C14:0)
   CDP-1,2-ditetradecanoylglycerol + L-Serine → CMP + H+ + Phosphatidylserine (ditetradecanoyl, n-C14:0)  (cytosol)
   Genes: pssA [WP_022124779_1]

15. Phosphatidylserine decarboxylase (n-C14:0)
   H+ + Phosphatidylserine (ditetradecanoyl, n-C14:0) → CO2 + Phosphatidylethanolamine (ditetradecanoyl, n-C14:0)  (cytosol)
   Genes: WP_040312102.1

16. Diacylglycerol kinase (n-C14:1)
   1,2-Diacyl-sn-glycerol (ditetradec-7-enoyl, n-C14:1) + ATP → ADP + H+ + 1,2-ditetradec-7-enoyl-sn-glycerol 3-phosphate  (cytosol)
   Genes: ACDG22_RS13275 [WP_007568160_1]

17. CDP-diacylglycerol synthetase (n-C14:1), EC 2.7.7.41
   CTP + H+ + 1,2-ditetradec-7-enoyl-sn-glycerol 3-phosphate → CDP-1,2-ditetradec-7-enoylglycerol + Diphosphate  (cytosol)

18. Phosphatidylglycerol synthase (n-C14:1)
   CDP-1,2-ditetradec-7-enoylglycerol + Glycerol 3-phosphate → CMP + H+ + Phosphatidylglycerophosphate (ditetradec-7-enoyl, n-C14:1)  (cytosol)

19. Phosphatidylglycerol phosphate phosphatase (n-C14:1)
   H2O + Phosphatidylglycerophosphate (ditetradec-7-enoyl, n-C14:1) → Phosphatidylglycerol (ditetradec-7-enoyl, n-C14:1) + Phosphate  (cytosol)
   Genes: ACDG22_RS12900 [WP_007567677_1]

20. Phosphatidylserine syntase (n-C14:1)
   CDP-1,2-ditetradec-7-enoylglycerol + L-Serine → CMP + H+ + Phosphatidylserine (ditetradec-7-enoyl, n-C14:1)  (cytosol)
   Genes: pssA [WP_022124779_1]

21. Phosphatidylserine decarboxylase (n-C14:1)
   H+ + Phosphatidylserine (ditetradec-7-enoyl, n-C14:1) → CO2 + Phosphatidylethanolamine (ditetradec-7-enoyl, n-C14:1)  (cytosol)
   Genes: WP_040312102.1

22. Diacylglycerol kinase (n-C16:0), EC 2.7.1.107
   1,2-Diacyl-sn-glycerol (dihexadecanoyl, n-C16:0) + ATP → ADP + H+ + 1,2-dihexadecanoyl-sn-glycerol 3-phosphate  (cytosol)
   Genes: ACDG22_RS13275 [WP_007568160_1]

23. CDP-diacylglycerol synthetase (n-C16:0), EC 2.7.7.41
   CTP + H+ + 1,2-dihexadecanoyl-sn-glycerol 3-phosphate → CDP-1,2-dihexadecanoylglycerol + Diphosphate  (cytosol)
   Genes: WP_007567095.1

24. Phosphatidylglycerol synthase (n-C16:0), EC 2.7.8.5
   CDP-1,2-dihexadecanoylglycerol + Glycerol 3-phosphate → CMP + H+ + Phosphatidylglycerophosphate (dihexadecanoyl, n-C16:0)  (cytosol)

25. Phosphatidylglycerol phosphate phosphatase (n-C16:0), EC 3.1.3.27
   H2O + Phosphatidylglycerophosphate (dihexadecanoyl, n-C16:0) → Phosphatidylglycerol (dihexadecanoyl, n-C16:0) + Phosphate  (cytosol)
   Genes: ACDG22_RS12900 [WP_007567677_1]

26. Phosphatidylserine syntase (n-C16:0), EC 2.7.8.8
   CDP-1,2-dihexadecanoylglycerol + L-Serine → CMP + H+ + Phosphatidylserine (dihexadecanoyl, n-C16:0)  (cytosol)
   Genes: pssA [WP_022124779_1]

27. Phosphatidylserine decarboxylase (n-C16:0), EC 4.1.1.65
   H+ + Phosphatidylserine (dihexadecanoyl, n-C16:0) → CO2 + Phosphatidylethanolamine (dihexadecanoyl, n-C16:0)  (cytosol)
   Genes: WP_040312102.1

28. Diacylglycerol kinase (n-C16:1)
   1,2-Diacyl-sn-glycerol (dihexadec-9-enoyl, n-C16:1) + ATP → ADP + H+ + 1,2-dihexadec-9-enoyl-sn-glycerol 3-phosphate  (cytosol)
   Genes: ACDG22_RS13275 [WP_007568160_1]

29. CDP-diacylglycerol synthetase (n-C16:1), EC 2.7.7.41
   CTP + H+ + 1,2-dihexadec-9-enoyl-sn-glycerol 3-phosphate → CDP-1,2-dihexadec-9-enoylglycerol + Diphosphate  (cytosol)
   Genes: WP_007567095.1

30. Phosphatidylglycerol synthase (n-C16:1), EC 2.7.8.5
   CDP-1,2-dihexadec-9-enoylglycerol + Glycerol 3-phosphate → CMP + H+ + Phosphatidylglycerophosphate (dihexadec-9-enoyl, n-C16:1)  (cytosol)

31. Phosphatidylglycerol phosphate phosphatase (n-C16:1), EC 3.1.3.27
   H2O + Phosphatidylglycerophosphate (dihexadec-9-enoyl, n-C16:1) → Phosphatidylglycerol (dihexadec-9-enoyl, n-C16:1) + Phosphate  (cytosol)
   Genes: ACDG22_RS12900 [WP_007567677_1]

32. Phosphatidylserine syntase (n-C16:1), EC 2.7.8.8
   CDP-1,2-dihexadec-9-enoylglycerol + L-Serine → CMP + H+ + Phosphatidylserine (dihexadec-9-enoyl, n-C16:1)  (cytosol)
   Genes: pssA [WP_022124779_1]

33. Phosphatidylserine decarboxylase (n-C16:1), EC 4.1.1.65
   H+ + Phosphatidylserine (dihexadec-9-enoyl, n-C16:1) → CO2 + Phosphatidylethanolamine (dihexadec-9enoyl, n-C16:1)  (cytosol)
   Genes: WP_040312102.1

34. Diacylglycerol kinase (n-C18:0)
   1,2-Diacyl-sn-glycerol (dioctadecanoyl, n-C18:0) + ATP → ADP + H+ + 1,2-dioctadecanoyl-sn-glycerol 3-phosphate  (cytosol)
   Genes: ACDG22_RS13275 [WP_007568160_1]

35. CDP-diacylglycerol synthetase (n-C18:0), EC 2.7.7.41
   CTP + H+ + 1,2-dioctadecanoyl-sn-glycerol 3-phosphate → CDP-1,2-dioctadecanoylglycerol + Diphosphate  (cytosol)
   Genes: WP_007567095.1

36. Phosphatidylglycerol synthase (n-C18:0), EC 2.7.8.5
   CDP-1,2-dioctadecanoylglycerol + Glycerol 3-phosphate → CMP + H+ + Phosphatidylglycerophosphate (dioctadecanoyl, n-C18:0)  (cytosol)

37. Phosphatidylglycerol phosphate phosphatase (n-C18:0), EC 3.1.3.27
   H2O + Phosphatidylglycerophosphate (dioctadecanoyl, n-C18:0) → Phosphatidylglycerol (dioctadecanoyl, n-C18:0) + Phosphate  (cytosol)
   Genes: ACDG22_RS12900 [WP_007567677_1]

38. Phosphatidylserine syntase (n-C18:0), EC 2.7.8.8
   CDP-1,2-dioctadecanoylglycerol + L-Serine → CMP + H+ + Phosphatidylserine (dioctadecanoyl, n-C18:0)  (cytosol)
   Genes: pssA [WP_022124779_1]

39. Phosphatidylserine decarboxylase (n-C18:0), EC 4.1.1.65
   H+ + Phosphatidylserine (dioctadecanoyl, n-C18:0) → CO2 + Phosphatidylethanolamine (dioctadecanoyl, n-C18:0)  (cytosol)
   Genes: WP_040312102.1

40. Diacylglycerol kinase (n-C18:1)
   1,2-Diacyl-sn-glycerol (dioctadec-11-enoyl, n-C18:1) + ATP → ADP + H+ + 1,2-dioctadec-11-enoyl-sn-glycerol 3-phosphate  (cytosol)
   Genes: ACDG22_RS13275 [WP_007568160_1]

41. CDP-diacylglycerol synthetase (n-C18:1), EC 2.7.7.41
   CTP + H+ + 1,2-dioctadec-11-enoyl-sn-glycerol 3-phosphate → CDP-1,2-dioctadec-11-enoylglycerol + Diphosphate  (cytosol)
   Genes: WP_007567095.1

42. Phosphatidylglycerol synthase (n-C18:1), EC 2.7.8.5
   CDP-1,2-dioctadec-11-enoylglycerol + Glycerol 3-phosphate → CMP + H+ + Phosphatidylglycerophosphate (dioctadec-11-enoyl, n-C18:1)  (cytosol)

43. Phosphatidylglycerol phosphate phosphatase (n-C18:1), EC 3.1.3.27
   H2O + Phosphatidylglycerophosphate (dioctadec-11-enoyl, n-C18:1) → Phosphatidylglycerol (dioctadec-11-enoyl, n-C18:1) + Phosphate  (cytosol)
   Genes: ACDG22_RS12900 [WP_007567677_1]

44. Phosphatidylserine syntase (n-C18:1), EC 2.7.8.8
   CDP-1,2-dioctadec-11-enoylglycerol + L-Serine → CMP + H+ + Phosphatidylserine (dioctadec-11-enoyl, n-C18:1)  (cytosol)
   Genes: pssA [WP_022124779_1]

45. Phosphatidylserine decarboxylase (n-C18:1), EC 4.1.1.65
   H+ + Phosphatidylserine (dioctadec-11-enoyl, n-C18:1) → CO2 + Phosphatidylethanolamine (dioctadec-11-enoyl, n-C18:1)  (cytosol)
   Genes: WP_040312102.1

46. Lysophospholipase L2 (2-acylglycerophosphoethanolamine, n-C12:0)
   2-Acyl-sn-glycero-3-phosphoethanolamine (n-C12:0) + H2O → Dodecanoate (n-C12:0) + Sn-Glycero-3-phosphoethanolamine + H+  (cytosol)

47. 2-acyl-glycerophospho-ethanolamine acyltransferase (n-C12:0)
   2-Acyl-sn-glycero-3-phosphoethanolamine (n-C12:0) + ATP + Dodecanoate (n-C12:0) → AMP + Phosphatidylethanolamine (didodecanoyl, n-C12:0) + Diphosphate  (cytosol)
   Genes: ACDG22_RS08915 [WP_007568884_1]

48. 2-acyl-glycerophospho-glycerol acyltransferase (n-C12:0)
   2-Acyl-sn-glycero-3-phosphoglycerol (n-C12:0) + ATP + Dodecanoate (n-C12:0) → AMP + Phosphatidylglycerol (didodecanoyl, n-C12:0) + Diphosphate  (cytosol)
   Genes: ACDG22_RS08915 [WP_007568884_1]

49. Glycerophosphodiester phosphodiesterase (Glycerophosphoethanolamine), EC 3.1.4.46
   Sn-Glycero-3-phosphoethanolamine + H2O → Ethanolamine + Glycerol 3-phosphate + H+  (cytosol)
   Genes: ACDG22_RS16185 [WP_022125662_1]

50. Glycerol-3-phosphate acyltransferase (C12:0), EC 2.3.1.15
   Dodecanoyl-ACP (n-C12:0ACP) + Glycerol 3-phosphate → 1-dodecanoyl-sn-glycerol 3-phosphate + Acyl carrier protein  (cytosol)

51. 1-tetradecanoyl-sn-glycerol 3-phosphate O-acyltransferase (n-C12:0), EC 2.3.1.51
   1-dodecanoyl-sn-glycerol 3-phosphate + Dodecanoyl-ACP (n-C12:0ACP) → Acyl carrier protein + 1,2-didodecanoyl-sn-glycerol 3-phosphate  (cytosol)
   Genes: WP_007566857.1

52. Glycerol-3-phosphate acyltransferase (C14:0), EC 2.3.1.15
   Glycerol 3-phosphate + Myristoyl-ACP (n-C14:0ACP) → 1-tetradecanoyl-sn-glycerol 3-phosphate + Acyl carrier protein  (cytosol)

53. 1-tetradecanoyl-sn-glycerol 3-phosphate O-acyltransferase (n-C14:0), EC 2.3.1.51
   1-tetradecanoyl-sn-glycerol 3-phosphate + Myristoyl-ACP (n-C14:0ACP) → Acyl carrier protein + 1,2-ditetradecanoyl-sn-glycerol 3-phosphate  (cytosol)
   Genes: WP_007566857.1

54. Glycerol-3-phosphate acyltransferase (C14:1), EC 2.3.1.15
   Glycerol 3-phosphate + Cis-tetradec-7-enoyl-[acyl-carrier protein] (n-C14:1) → 1-tetradec-7-enoyl-sn-glycerol 3-phosphate + Acyl carrier protein  (cytosol)

55. 1-tetradec-7-enoyl-sn-glycerol 3-phosphate O-acyltransferase (n-C14:1), EC 2.3.1.51
   1-tetradec-7-enoyl-sn-glycerol 3-phosphate + Cis-tetradec-7-enoyl-[acyl-carrier protein] (n-C14:1) → Acyl carrier protein + 1,2-ditetradec-7-enoyl-sn-glycerol 3-phosphate  (cytosol)
   Genes: WP_007566857.1

56. Glycerol-3-phosphate acyltransferase (C16:0), EC 2.3.1.15
   Glycerol 3-phosphate + Palmitoyl-ACP (n-C16:0ACP) → 1-hexadecanoyl-sn-glycerol 3-phosphate + Acyl carrier protein  (cytosol)

57. 1-hexadecanoyl-sn-glycerol 3-phosphate O-acyltransferase (n-C16:0), EC 2.3.1.51
   1-hexadecanoyl-sn-glycerol 3-phosphate + Palmitoyl-ACP (n-C16:0ACP) → Acyl carrier protein + 1,2-dihexadecanoyl-sn-glycerol 3-phosphate  (cytosol)
   Genes: WP_007566857.1

58. Glycerol-3-phosphate acyltransferase (C16:1), EC 2.3.1.15
   Glycerol 3-phosphate + Cis-hexadec-9-enoyl-[acyl-carrier protein] (n-C16:1) → 1-hexadec-9-enoyl-sn-glycerol 3-phosphate + Acyl carrier protein  (cytosol)

59. 1-hexadec-7-enoyl-sn-glycerol 3-phosphate O-acyltransferase (n-C16:1), EC 2.3.1.51
   1-hexadec-9-enoyl-sn-glycerol 3-phosphate + Cis-hexadec-9-enoyl-[acyl-carrier protein] (n-C16:1) → Acyl carrier protein + 1,2-dihexadec-9-enoyl-sn-glycerol 3-phosphate  (cytosol)
   Genes: WP_007566857.1

60. Glycerol-3-phosphate acyltransferase (C18:0), EC 2.3.1.15
   Glycerol 3-phosphate + Octadecanoyl-ACP (n-C18:0ACP) → 1-octadecanoyl-sn-glycerol 3-phosphate + Acyl carrier protein  (cytosol)

61. 1-octadecanoyl-sn-glycerol 3-phosphate O-acyltransferase (n-C18:0), EC 2.3.1.51
   1-octadecanoyl-sn-glycerol 3-phosphate + Octadecanoyl-ACP (n-C18:0ACP) → Acyl carrier protein + 1,2-dioctadecanoyl-sn-glycerol 3-phosphate  (cytosol)
   Genes: WP_007566857.1

62. Glycerol-3-phosphate acyltransferase (C18:1), EC 2.3.1.15
   Glycerol 3-phosphate + Cis-octadec-11-enoyl-[acyl-carrier protein] (n-C18:1) → 1-octadec-11-enoyl-sn-glycerol 3-phosphate + Acyl carrier protein  (cytosol)

63. 1-octadec-7-enoyl-sn-glycerol 3-phosphate O-acyltransferase (n-C18:1), EC 2.3.1.51
   1-octadec-11-enoyl-sn-glycerol 3-phosphate + Cis-octadec-11-enoyl-[acyl-carrier protein] (n-C18:1) → Acyl carrier protein + 1,2-dioctadec-11-enoyl-sn-glycerol 3-phosphate  (cytosol)
   Genes: WP_007566857.1

64. Glycerol-3-phosphate dehydrogenase (NAD), EC 1.1.1.94
   Glycerol 3-phosphate + NAD+ ⇌ Dihydroxyacetone phosphate + H+ + NADH  (cytosol)
   Genes: ACDG22_RS15095 [WP_007568050_1]

65. Lysophospholipase L2 (2-acylglycerophosphoethanolamine, n-C14:0)
   2-Acyl-sn-glycero-3-phosphoethanolamine (n-C14:0) + H2O → Sn-Glycero-3-phosphoethanolamine + H+ + Tetradecanoate (n-C14:0)  (cytosol)

66. 2-acyl-glycerophospho-ethanolamine acyltransferase (n-C14:0)
   2-Acyl-sn-glycero-3-phosphoethanolamine (n-C14:0) + ATP + Tetradecanoate (n-C14:0) → AMP + Phosphatidylethanolamine (ditetradecanoyl, n-C14:0) + Diphosphate  (cytosol)
   Genes: ACDG22_RS08915 [WP_007568884_1]

67. 2-acyl-glycerophospho-glycerol acyltransferase (n-C14:0)
   2-Acyl-sn-glycero-3-phosphoglycerol (n-C14:0) + ATP + Tetradecanoate (n-C14:0) → AMP + Phosphatidylglycerol (ditetradecanoyl, n-C14:0) + Diphosphate  (cytosol)
   Genes: ACDG22_RS08915 [WP_007568884_1]

68. Lysophospholipase L2 (2-acylglycerophosphoethanolamine, n-C14:1)
   2-Acyl-sn-glycero-3-phosphoethanolamine (n-C14:1) + H2O → Sn-Glycero-3-phosphoethanolamine + H+ + Tetradecenoate (n-C14:1)  (cytosol)

69. 2-acyl-glycerophospho-ethanolamine acyltransferase (n-C14:1)
   2-Acyl-sn-glycero-3-phosphoethanolamine (n-C14:1) + ATP + Tetradecenoate (n-C14:1) → AMP + Phosphatidylethanolamine (ditetradec-7-enoyl, n-C14:1) + Diphosphate  (cytosol)
   Genes: ACDG22_RS08915 [WP_007568884_1]

70. 2-acyl-glycerophospho-glycerol acyltransferase (n-C14:1)
   2-Acyl-sn-glycero-3-phosphoglycerol (n-C14:1) + ATP + Tetradecenoate (n-C14:1) → AMP + Phosphatidylglycerol (ditetradec-7-enoyl, n-C14:1) + Diphosphate  (cytosol)
   Genes: ACDG22_RS08915 [WP_007568884_1]

71. Lysophospholipase L2 (2-acylglycerophosphoglycerol, n-C12:0)
   2-Acyl-sn-glycero-3-phosphoglycerol (n-C12:0) + H2O → Dodecanoate (n-C12:0) + Glycerophosphoglycerol + H+  (cytosol)

72. Glycerophosphodiester phosphodiesterase (Glycerophosphoglycerol), EC 3.1.4.46
   Glycerophosphoglycerol + H2O → Glycerol + Glycerol 3-phosphate + H+  (cytosol)
   Genes: ACDG22_RS16185 [WP_022125662_1]

73. Lysophospholipase L2 (2-acylglycerophosphoglycerol, n-C14:0)
   2-Acyl-sn-glycero-3-phosphoglycerol (n-C14:0) + H2O → Glycerophosphoglycerol + H+ + Tetradecanoate (n-C14:0)  (cytosol)

74. Lysophospholipase L2 (2-acylglycerophosphoglycerol, n-C14:1)
   2-Acyl-sn-glycero-3-phosphoglycerol (n-C14:1) + H2O → Glycerophosphoglycerol + H+ + Tetradecenoate (n-C14:1)  (cytosol)

75. Lysophospholipase L2 (2-acylglycerophosphoglycerol, n-C16:1)
   2-Acyl-sn-glycero-3-phosphoglycerol (n-C16:1) + H2O → Glycerophosphoglycerol + H+ + Hexadecenoate (n-C16:1)  (cytosol)

76. 2-acyl-glycerophospho-glycerol acyltransferase (n-C16:1)
   2-Acyl-sn-glycero-3-phosphoglycerol (n-C16:1) + ATP + Hexadecenoate (n-C16:1) → AMP + Phosphatidylglycerol (dihexadec-9-enoyl, n-C16:1) + Diphosphate  (cytosol)
   Genes: ACDG22_RS08915 [WP_007568884_1]

77. Lysophospholipase L2 (2-acylglycerophosphoglycerol, n-C18:0)
   2-Acyl-sn-glycero-3-phosphoglycerol (n-C18:0) + H2O → Glycerophosphoglycerol + H+ + Octadecanoate (n-C18:0)  (cytosol)

78. 2-acyl-glycerophospho-ethanolamine acyltransferase (n-C18:0), EC 2.3.1.40
   2-Acyl-sn-glycero-3-phosphoethanolamine (n-C18:0) + ATP + Octadecanoate (n-C18:0) → AMP + Phosphatidylethanolamine (dioctadecanoyl, n-C18:0) + Diphosphate  (cytosol)
   Genes: ACDG22_RS08915 [WP_007568884_1]

79. 2-acyl-glycerophospho-glycerol acyltransferase (n-C18:0)
   2-Acyl-sn-glycero-3-phosphoglycerol (n-C18:0) + ATP + Octadecanoate (n-C18:0) → AMP + Phosphatidylglycerol (dioctadecanoyl, n-C18:0) + Diphosphate  (cytosol)
   Genes: ACDG22_RS08915 [WP_007568884_1]

80. Lysophospholipase L2 (2-acylglycerophosphoglycerol, n-C18:1)
   2-Acyl-sn-glycero-3-phosphoglycerol (n-C18:1) + H2O → Glycerophosphoglycerol + H+ + Octadecenoate (n-C18:1)  (cytosol)

81. 2-acyl-glycerophospho-ethanolamine acyltransferase (n-C18:1)
   2-Acyl-sn-glycero-3-phosphoethanolamine (n-C18:1) + ATP + Octadecenoate (n-C18:1) → AMP + Phosphatidylethanolamine (dioctadec-11-enoyl, n-C18:1) + Diphosphate  (cytosol)
   Genes: ACDG22_RS08915 [WP_007568884_1]

82. 2-acyl-glycerophospho-glycerol acyltransferase (n-C18:1)
   2-Acyl-sn-glycero-3-phosphoglycerol (n-C18:1) + ATP + Octadecenoate (n-C18:1) → AMP + Phosphatidylglycerol (dioctadec-11-enoyl, n-C18:1) + Diphosphate  (cytosol)
   Genes: ACDG22_RS08915 [WP_007568884_1]

83. Phosphatidate phosphatase (periplasmic, n-C18:0)
   H2O + 1,2-dioctadecanoyl-sn-glycerol 3-phosphate → 1,2-Diacyl-sn-glycerol (dioctadecanoyl, n-C18:0) + Phosphate  (periplasm)

84. Phosphatidylglycerol phosphate phosphatase (periplasm, n-C14:0), EC 3.1.3.27
   H2O + Phosphatidylglycerophosphate (didodecanoyl, n-C12:0) → Phosphatidylglycerol (didodecanoyl, n-C12:0) + Phosphate  (periplasm)
   Genes: ACDG22_RS12900 [WP_007567677_1]

85. Cardiolipin synthase (periplasmic, n-C12:0)
   2 Phosphatidylglycerol (didodecanoyl, n-C12:0) ⇌ Cardiolipin (tetradodecanoyl, n-C12:0) + Glycerol  (periplasm)

86. Cardiolipin hydrolase (periplasm, n-C12:0)
   Cardiolipin (tetradodecanoyl, n-C12:0) + H2O → H+ + 1,2-didodecanoyl-sn-glycerol 3-phosphate + Phosphatidylglycerol (didodecanoyl, n-C12:0)  (periplasm)

87. Phosphatidate phosphatase (periplasmic, n-C12:0)
   H2O + 1,2-didodecanoyl-sn-glycerol 3-phosphate → 1,2-Diacyl-sn-glycerol (didodecanoyl, n-C12:0) + Phosphate  (periplasm)

88. Phospholipase A1 (phosphatidylglycerol, n-C12:0) (periplasm)
   H2O + Phosphatidylglycerol (didodecanoyl, n-C12:0) → 2-Acyl-sn-glycero-3-phosphoglycerol (n-C12:0) + Dodecanoate (n-C12:0) + H+  (periplasm)

89. Cardiolipin synthase (periplasmic, n-C14:0)
   2 Phosphatidylglycerol (ditetradecanoyl, n-C14:0) ⇌ Cardiolipin (tetratetradecanoyl, n-C14:0) + Glycerol  (periplasm)

90. Cardiolipin hydrolase (periplasm, n-C14:0)
   Cardiolipin (tetratetradecanoyl, n-C14:0) + H2O → H+ + 1,2-ditetradecanoyl-sn-glycerol 3-phosphate + Phosphatidylglycerol (ditetradecanoyl, n-C14:0)  (periplasm)

91. Phosphatidate phosphatase (periplasmic, n-C14:0)
   H2O + 1,2-ditetradecanoyl-sn-glycerol 3-phosphate → 1,2-Diacyl-sn-glycerol (ditetradecanoyl, n-C14:0) + Phosphate  (periplasm)

92. Phospholipase A1 (phosphatidylglycerol, n-C14:0) (periplasm)
   H2O + Phosphatidylglycerol (ditetradecanoyl, n-C14:0) → 2-Acyl-sn-glycero-3-phosphoglycerol (n-C14:0) + H+ + Tetradecanoate (n-C14:0)  (periplasm)

93. Cardiolipin synthase (periplasmic, n-C14:1)
   2 Phosphatidylglycerol (ditetradec-7-enoyl, n-C14:1) ⇌ Cardiolipin (tetratetradec-7-enoyl, n-C14:1) + Glycerol  (periplasm)

94. Cardiolipin hydrolase (periplasm, n-C14:1)
   Cardiolipin (tetratetradec-7-enoyl, n-C14:1) + H2O → H+ + 1,2-ditetradec-7-enoyl-sn-glycerol 3-phosphate + Phosphatidylglycerol (ditetradec-7-enoyl, n-C14:1)  (periplasm)

95. Phosphatidate phosphatase (periplasmic, n-C14:1)
   H2O + 1,2-ditetradec-7-enoyl-sn-glycerol 3-phosphate → 1,2-Diacyl-sn-glycerol (ditetradec-7-enoyl, n-C14:1) + Phosphate  (periplasm)

96. Phospholipase A1 (phosphatidylglycerol, n-C14:1) (periplasm)
   H2O + Phosphatidylglycerol (ditetradec-7-enoyl, n-C14:1) → 2-Acyl-sn-glycero-3-phosphoglycerol (n-C14:1) + H+ + Tetradecenoate (n-C14:1)  (periplasm)

97. Cardiolipin synthase (periplasmic, n-C16:0)
   2 Phosphatidylglycerol (dihexadecanoyl, n-C16:0) ⇌ Cardiolipin (tetrahexadecanoyl, n-C16:0) + Glycerol  (periplasm)

98. Cardiolipin hydrolase (periplasm, n-C16:0)
   Cardiolipin (tetrahexadecanoyl, n-C16:0) + H2O → H+ + 1,2-dihexadecanoyl-sn-glycerol 3-phosphate + Phosphatidylglycerol (dihexadecanoyl, n-C16:0)  (periplasm)

99. Phosphatidate phosphatase (periplasmic, n-C16:0), EC 3.1.3.4
   H2O + 1,2-dihexadecanoyl-sn-glycerol 3-phosphate → 1,2-Diacyl-sn-glycerol (dihexadecanoyl, n-C16:0) + Phosphate  (periplasm)

100. Phospholipase A1 (phosphatidylglycerol, n-C16:0) (periplasm)
   H2O + Phosphatidylglycerol (dihexadecanoyl, n-C16:0) → 2-Acyl-sn-glycero-3-phosphoglycerol (n-C16:0) + H+ + Hexadecanoate (n-C16:0)  (periplasm)

101. Cardiolipin synthase (periplasmic, n-C16:1)
   2 Phosphatidylglycerol (dihexadec-9-enoyl, n-C16:1) ⇌ Cardiolipin (tetrahexadec-9-enoyl, n-C16:1) + Glycerol  (periplasm)

102. Cardiolipin hydrolase (periplasm, n-C16:1)
   Cardiolipin (tetrahexadec-9-enoyl, n-C16:1) + H2O → H+ + 1,2-dihexadec-9-enoyl-sn-glycerol 3-phosphate + Phosphatidylglycerol (dihexadec-9-enoyl, n-C16:1)  (periplasm)

103. Phosphatidate phosphatase (periplasmic, n-C16:1)
   H2O + 1,2-dihexadec-9-enoyl-sn-glycerol 3-phosphate → 1,2-Diacyl-sn-glycerol (dihexadec-9-enoyl, n-C16:1) + Phosphate  (periplasm)

104. Phospholipase A1 (phosphatidylglycerol, n-C16:1) (periplasm)
   H2O + Phosphatidylglycerol (dihexadec-9-enoyl, n-C16:1) → 2-Acyl-sn-glycero-3-phosphoglycerol (n-C16:1) + H+ + Hexadecenoate (n-C16:1)  (periplasm)

105. Cardiolipin synthase (periplasmic, n-C18:1)
   2 Phosphatidylglycerol (dioctadec-11-enoyl, n-C18:1) ⇌ Cardiolipin (tetraoctadec-11-enoyl, n-C18:1) + Glycerol  (periplasm)

106. Cardiolipin hydrolase (periplasm, n-C18:1)
   Cardiolipin (tetraoctadec-11-enoyl, n-C18:1) + H2O → H+ + 1,2-dioctadec-11-enoyl-sn-glycerol 3-phosphate + Phosphatidylglycerol (dioctadec-11-enoyl, n-C18:1)  (periplasm)

107. Phosphatidate phosphatase (periplasmic, n-C18:1)
   H2O + 1,2-dioctadec-11-enoyl-sn-glycerol 3-phosphate → 1,2-Diacyl-sn-glycerol (dioctadec-11-enoyl, n-C18:1) + Phosphate  (periplasm)

108. Phospholipase A1 (phosphatidylglycerol, n-C18:1) (periplasm)
   H2O + Phosphatidylglycerol (dioctadec-11-enoyl, n-C18:1) → 2-Acyl-sn-glycero-3-phosphoglycerol (n-C18:1) + H+ + Octadecenoate (n-C18:1)  (periplasm)

109. Phosphatidylglycerol phosphate phosphatase (periplasm, n-C14:0)
   H2O + Phosphatidylglycerophosphate (ditetradecanoyl, n-C14:0) → Phosphatidylglycerol (ditetradecanoyl, n-C14:0) + Phosphate  (periplasm)
   Genes: ACDG22_RS12900 [WP_007567677_1]

110. Phosphatidylglycerol phosphate phosphatase (periplasm, n-C14:1)
   H2O + Phosphatidylglycerophosphate (ditetradec-7-enoyl, n-C14:1) → Phosphatidylglycerol (ditetradec-7-enoyl, n-C14:1) + Phosphate  (periplasm)
   Genes: ACDG22_RS12900 [WP_007567677_1]

111. Phosphatidylglycerol phosphate phosphatase (periplasm, n-C16:0), EC 3.1.3.27
   H2O + Phosphatidylglycerophosphate (dihexadecanoyl, n-C16:0) → Phosphatidylglycerol (dihexadecanoyl, n-C16:0) + Phosphate  (periplasm)
   Genes: ACDG22_RS12900 [WP_007567677_1]

112. Phosphatidylglycerol phosphate phosphatase (periplasm, n-C16:1), EC 3.1.3.27
   H2O + Phosphatidylglycerophosphate (dihexadec-9-enoyl, n-C16:1) → Phosphatidylglycerol (dihexadec-9-enoyl, n-C16:1) + Phosphate  (periplasm)
   Genes: ACDG22_RS12900 [WP_007567677_1]

113. Phosphatidylglycerol phosphate phosphatase (periplasm, n-C18:0), EC 3.1.3.27
   H2O + Phosphatidylglycerophosphate (dioctadecanoyl, n-C18:0) → Phosphatidylglycerol (dioctadecanoyl, n-C18:0) + Phosphate  (periplasm)
   Genes: ACDG22_RS12900 [WP_007567677_1]

114. Phospholipase A1 (phosphatidylglycerol, n-C18:0) (periplasm)
   H2O + Phosphatidylglycerol (dioctadecanoyl, n-C18:0) → 2-Acyl-sn-glycero-3-phosphoglycerol (n-C18:0) + H+ + Octadecanoate (n-C18:0)  (periplasm)

115. Phosphatidylglycerol phosphate phosphatase (periplasm, n-C18:1), EC 3.1.3.27
   H2O + Phosphatidylglycerophosphate (dioctadec-11-enoyl, n-C18:1) → Phosphatidylglycerol (dioctadec-11-enoyl, n-C18:1) + Phosphate  (periplasm)
   Genes: ACDG22_RS12900 [WP_007567677_1]

116. Phospholipase A1 (phosphatidylethanolamine, n-C12:0) (periplasm)
   H2O + Phosphatidylethanolamine (didodecanoyl, n-C12:0) → 2-Acyl-sn-glycero-3-phosphoethanolamine (n-C12:0) + Dodecanoate (n-C12:0) + H+  (periplasm)

117. Phospholipase A1 (phosphatidylethanolamine, n-C14:0) (periplasm)
   H2O + Phosphatidylethanolamine (ditetradecanoyl, n-C14:0) → 2-Acyl-sn-glycero-3-phosphoethanolamine (n-C14:0) + H+ + Tetradecanoate (n-C14:0)  (periplasm)

118. Phospholipase A1 (phosphatidylethanolamine, n-C14:1) (periplasm)
   H2O + Phosphatidylethanolamine (ditetradec-7-enoyl, n-C14:1) → 2-Acyl-sn-glycero-3-phosphoethanolamine (n-C14:1) + H+ + Tetradecenoate (n-C14:1)  (periplasm)

119. Phospholipase A1 (phosphatidylethanolamine, n-C18:1) (periplasm)
   H2O + Phosphatidylethanolamine (dioctadec-11-enoyl, n-C18:1) → 2-Acyl-sn-glycero-3-phosphoethanolamine (n-C18:1) + H+ + Octadecenoate (n-C18:1)  (periplasm)

120. Phospholipase A2 (phosphatidylethanolamine, n-C16:0) (periplasm)
   H2O + Phosphatidylethanolamine (dihexadecanoyl, n-C16:0) → 1-Acyl-sn-glycero-3-phosphoethanolamine (n-C16:0) + H+ + Hexadecanoate (n-C16:0)  (periplasm)

121. Lysophospholipase L1 (2-acylglycerophosphoethanolamine, n-C16:0) (periplasm)
   1-Acyl-sn-glycero-3-phosphoethanolamine (n-C16:0) + H2O → Sn-Glycero-3-phosphoethanolamine + H+ + Hexadecanoate (n-C16:0)  (periplasm)

122. Phospholipase A2 (phosphatidylethanolamine, n-C18:0) (periplasm)
   H2O + Phosphatidylethanolamine (dioctadecanoyl, n-C18:0) → 1-Acyl-sn-glycero-3-phosphoethanolamine (n-C18:0) + H+ + Octadecanoate (n-C18:0)  (periplasm)

123. Lysophospholipase L1 (2-acylglycerophosphoethanolamine, n-C18:0) (periplasm)
   1-Acyl-sn-glycero-3-phosphoethanolamine (n-C18:0) + H2O → Sn-Glycero-3-phosphoethanolamine + H+ + Octadecanoate (n-C18:0)  (periplasm)

124. Sulfite reductase
   5 H+ + 3 NADH + Sulfite → 3 H2O + Hydrogen sulfide + 3 NAD+  (cytosol)

Genes: ACDG22_RS08915, WP_007566857.1, ACDG22_RS13275, WP_007567095.1, ACDG22_RS15095, ACDG22_RS16185, ACDG22_RS12900, WP_040312102.1, pssA